AGORA2 Escherichia coli KTE154: CoA synthesis
Organism: Escherichia coli KTE154
13 reactions and 11 genes.

- ATP + pantetheine <=> ADP + H+ + Pantetheine 4-phosphate in the cytosol. ATP:Pantothenate 4-Phosphotransferase (EC 2.7.1.33), encoded by 1182728.3.2076_7.peg. MetaNetX MNXR5843.
- ATP + H+ + Pantetheine 4-phosphate => Dephospho-CoA + Diphosphate in the cytosol. Phosphopantetheine Adenylyltransferase (Ec 2.7.7.3), encoded by 1182728.3.1722_15.peg. MetaNetX MNXR4514.
- ATP + Dephospho-CoA => ADP + CoA + H+ in the cytosol. Dephospho Coenzyme A Kinase (EC 2.7.1.24), encoded by 1182728.3.2712_12.peg. Rhea 18248; KEGG R00130; MetaNetX MNXR97762.
- 2-Dehydropantoate <=> 3-methyl-2-oxobutanoate + formaldehyde in the cytosol. 2 dehydropantoate formaldehyde lyase 3 methyl 2 oxobutanoate forming, encoded by A317_RS10695. MetaNetX MNXR7147.
- 3-methyl-2-oxobutanoate + H2O + 5,10-Methylenetetrahydrofolate => 2-Dehydropantoate + 5,6,7,8-Tetrahydrofolate in the cytosol. 3-methyl-2-oxobutanoate hydroxymethyltransferase (EC 2.1.2.11), encoded by 1182728.3.2744.peg. MetaNetX MNXR3626.
- 2-Dehydropantoate + H+ + NADPH => NADP+ + (R)-Pantoate in the cytosol. 2-dehydropantoate 2-reductase (EC 1.1.1.169), encoded by 1182728.3.3089.peg.
- beta-alanine + ATP + (R)-Pantoate => AMP + H+ + (R)-Pantothenate + Diphosphate in the cytosol. pantothenate synthase (EC 6.3.2.1), encoded by 1182728.3.2743.peg. MetaNetX MNXR4088.
- ATP + (R)-Pantothenate => D-4-Phosphopantothenate + ADP + H+ in the cytosol. Pantothenate Kinase (EC 2.7.1.33), encoded by 1182728.3.2076_7.peg. Rhea 16376; KEGG R03018; MetaNetX MNXR103050.
- D-4-Phosphopantothenate + ATP + L-cysteine => N-((R)-4-Phosphopantothenoyl)-L-cysteine + AMP + H+ + Diphosphate in the cytosol. Phosphopantothenate-Cysteine Ligase (EC 6.3.2.-, 6.3.2.5), encoded by A317_RS08730. Rhea 25159; KEGG R04230; MetaNetX MNXR103120.
- N-((R)-4-Phosphopantothenoyl)-L-cysteine + H+ => CO2 + Pantetheine 4-phosphate in the cytosol. Phosphopantothenoylcysteine Decarboxylase (EC 4.1.1.36), encoded by 1182728.3.1727.peg. Rhea 16796; KEGG R03269; MetaNetX MNXR103098.
- D-4-Phosphopantothenate + CTP + L-cysteine => N-((R)-4-Phosphopantothenoyl)-L-cysteine + CMP + H+ + Diphosphate in the cytosol. (R)-4-Phosphopantothenate:L-Cysteine Ligase Ec:6.3.2.5, encoded by 1182728.3.1727.peg. MetaNetX MNXR4400.
- apoprotein + CoA => acyl carrier protein + H+ + adenosine 3,5-bismonophosphate(4-) in the cytosol. acyl-carrier protein synthase (EC 2.7.8.7), encoded by A317_RS02900. MetaNetX MNXR81542.
- acyl carrier protein + H2O => apoprotein + H+ + Pantetheine 4-phosphate in the cytosol. [acyl-carrier-protein] phosphodiesterase (EC 3.1.4.14), encoded by A317_RS15505. MetaNetX MNXR81549.